Pentose phosphate pathway in Gardnerella vaginalis
Subsystem of 2702.152 (emmamglass/bacterialvaginosis_interactions), a genome-scale metabolic model of Gardnerella vaginalis. It holds 15 reactions and 21 genes.
The model file names no subsystems; reactions are grouped by the subsystem or pathway that their identifiers have in BiGG, VMH, KEGG or MetaCyc, so a group may be only a fragment of its pathway.
The model names genes by KEGG entries, such as stur:STURON_00823. These are probably homologs, not this organism's own genes.

1. Phosphoglucomutase (rxn34262_c), EC 5.4.2.2, 5.4.2.7
   Ribose 1-phosphate <-> alpha-D-Ribose 5-phosphate  (cytosol)
   Genes: stur:STURON_00823 or gvh:HMPREF9231_1168 or jaz:YQ44_22100

2. Transketolase (rxn34273_c), EC 2.2.1.1
   alpha-D-Ribose 5-phosphate + D-Xylulose5-phosphate <-> Sedoheptulose7-phosphate + Glyceraldehyde3-phosphate  (cytosol)
   Genes: gvh:HMPREF9231_0780 or apv:Apar_0129

3. D-Fructose 6-phosphate:D-glyceraldehyde-3-phosphate glycolaldehyde transferase (rxn27536_c), EC 2.2.1.1
   D-Xylulose5-phosphate + D-Erythrose4-phosphate <-> 6-O-phosphonato-beta-D-fructofuranose + Glyceraldehyde3-phosphate  (cytosol)
   Genes: gvh:HMPREF9231_0780 or apv:Apar_0129

4. Transaldolase (rxn33318_c), EC 2.2.1.2
   Glyceraldehyde3-phosphate + Sedoheptulose7-phosphate <-> D-fructose-6-phosphate + D-Erythrose4-phosphate  (cytosol)
   Genes: gvg:HMPREF0421_20790

5. Ribokinase (rxn33469_c), EC 2.7.1.15
   ATP + D-Ribose <-> ADP + H+ + ribose-5-phosphate  (cytosol)
   Genes: gvg:HMPREF0421_21161 or phau:PH4a_17015 or gvh:HMPREF9231_0080 or mbj:KQ51_01759

6. 5-phosphoribose pyrophosphorylase (rxn38273_c), EC 2.7.6.1
   ATP + ribose-5-phosphate <-> AMP + H+ + PRPP  (cytosol)
   Genes: gvg:HMPREF0421_20861 or gvg:HMPREF0421_21160

7. 5-phosphoribose isomerase (rxn38284_c), EC 5.3.1.6
   ribose-5-phosphate <-> D-Ribulose5-phosphate  (cytosol)
   Genes: gvh:HMPREF9231_1170

8. Phosphogluconate Dehydrogenase (Decarboxylating) (rxn38009_c), EC 1.1.1.351, 1.1.1.44
   NADP + 6-Phospho-D-gluconate <-> D-Ribulose5-phosphate + NADPH + CO2  (cytosol)
   Genes: gvg:HMPREF0421_20299 or gvh:HMPREF9231_0192 or snu:SPNA45_01674

9. Erythrose-4-Phosphate Epimerase (rxn28146_c), EC 5.1.3.1
   D-Ribulose5-phosphate <-> D-Xylulose5-phosphate  (cytosol)
   Genes: gvg:HMPREF0421_20813

10. D-Xylulose 5-Phosphate D-Glyceraldehyde-3-Phosphate-Lyase (Adding Phosphate; Acetyl-Phosphate-Forming) (rxn01187_c), EC 4.1.2.22, 4.1.2.9
   Phosphate + D-Xylulose5-phosphate -> H2O + Glyceraldehyde3-phosphate + Acetylphosphate  (cytosol)
   Genes: gvg:HMPREF0421_20576

11. 2-Deoxy-D-ribose 1-phosphate 1,5-phosphomutase (rxn01986_c), EC 5.4.2.7
   deoxyribose-1-phosphate <-> deoxyribose-5-phosphate  (cytosol)
   Genes: jaz:YQ44_22100

12. Deoxyribokinase (rxn01987_c), EC 2.7.1.15
   deoxyribose-5-phosphate + ADP + H+ <-> Thyminose + ATP  (cytosol)
   Genes: gvg:HMPREF0421_21161 or phau:PH4a_17015 or gvh:HMPREF9231_0080 or mbj:KQ51_01759

13. 6-phosphoglucose dehydrogenase (rxn38115_c), EC 1.1.1.49
   NADP + beta-D-Glucose 6-phosphate <-> NADPH + H+ + 6-phospho-D-glucono-1-5-lactone  (cytosol)
   Genes: gvg:HMPREF0421_21326

14. 6-Phosphogluconolactonase (rxn19018_c), EC 3.1.1.31
   6-phospho-D-glucono-1-5-lactone + H2O <-> 6-Phospho-D-gluconate + H+  (cytosol)
   Genes: gvg:HMPREF0421_21328

15. Gluconokinase (rxn34226_c), EC 2.7.1.12
   GLCN + ATP <-> ADP + H+ + 6-Phospho-D-gluconate  (cytosol)
   Genes: gvg:HMPREF0421_20297